Cofactor and Prosthetic Group Biosynthesis in Borrelia miyamotoi LB-2001
Subsystem of KBase model GCF_000445425.4, a genome-scale metabolic model of Borrelia miyamotoi LB-2001. It holds 5 reactions and 1 gene.
The model file names no subsystems; reactions are grouped by the subsystem or pathway that their identifiers have in BiGG, VMH, KEGG or MetaCyc, so a group may be only a fragment of its pathway.

1. thiazole phosphate synthesis (rxn09310_c0)
   ATP + L-Tyrosine + L-Cysteine + 1-deoxy-D-xylulose5-phosphate -> H2O + CO2 + PPi + AMP + L-Alanine + 2 H+ + 4-Methyl-5--2-phosphoethyl-thiazole + 4-Hydroxy-benzylalcohol  (cytosol)
   Genes: I871_RS00400

2. 4-amino-2-methyl-5-phosphomethylpyrimidine synthetase (rxn08131_c0)
   H2O + NAD + AIR -> NADH + 2 Formate + 4 H+ + 4-Amino-5-phosphomethyl-2-methylpyrimidine  (cytosol)

3. 2-Methyl-4-amino-5-hydroxymethylpyrimidine diphosphatase (rxn07971_c0)
   Phosphate + 2 H+ + 4-Amino-5-phosphomethyl-2-methylpyrimidine -> H2O + 4-Amino-2-methyl-5-diphosphomethylpyrimidine  (cytosol)

4. S-adenosylmethione:2-demethylmenaquinone methyltransferase (rxn10094_c0)
   S-Adenosyl-L-methionine + 2-Demethylmenaquinone 8 -> S-Adenosyl-homocysteine + H+ + Menaquinone 8  (cytosol)

5. protoporphyrinogen oxidase (anaerobic) (rxn09180_c0), EC 1.3.3.4
   3 Fumarate + ProtoporphyrinogenIX -> 3 Succinate + Protoporphyrin  (cytosol)